Terpenoid backbone biosynthesis in Synechococcus sp. (strain CC9902)
Subsystem of Path2Models BMID000000141187, a genome-scale metabolic model of Synechococcus sp. (strain CC9902). It holds 19 reactions and 23 genes.
The model assigns no subsystems; reactions are grouped by the KEGG pathway of their KEGG reaction, so a group may be only a fragment of its pathway. Arrows are two-way because the pipeline did not curate directions.

1. 1-Deoxy-D-xylulose-5-phosphate pyruvate-lyase (carboxylating) (MNXR1819_i), EC 2.2.1.7
   H(+) + pyruvate + D-glyceraldehyde 3-phosphate ⇌ CO(2) + 1-deoxy-D-xylulose 5-phosphate(2-)  (intracellular)
   Genes: Syncc9902_1069 or MetaCyc_GJCI_1079_MONOMER
   KEGG R05636

2. 1-Deoxy-D-xylulose-5-phosphate isomeroreductase (MNXR1818_i), EC 1.1.1.267
   H(+) + NADPH + 1-deoxy-D-xylulose 5-phosphate(2-) ⇌ 2-C-methyl-D-erythritol 4-phosphate(2-) + NADP(+)  (intracellular)
   Genes: Syncc9902_0689 or MetaCyc_GJCI_699_MONOMER
   KEGG R05688

3. CTP: 2-C-Methyl-D-erythritol 4-phosphate cytidylyltransferase (MNXR3483_i), EC 2.7.7.60
   H(+) + diphosphate(3-) + 4-CDP-2-C-methyl-D-erythritol(2-) ⇌ H(+) + 2-C-methyl-D-erythritol 4-phosphate(2-) + CTP(3-)  (intracellular)
   Genes: Syncc9902_1742 or MetaCyc_GJCI_1760_MONOMER
   KEGG R05633

4. dimethyallyl diphosphate:NADP+ oxidoreductase (MNXR57608_i), EC 1.17.1.2
   Dimethylallyl diphosphate + H2O + NADP(+) ⇌ H(+) + NADPH + 1-hydroxy-2-methyl-2-(E)-butenyl 4-diphosphate  (intracellular)
   Genes: Syncc9902_0275 or MetaCyc_GJCI_277_MONOMER
   KEGG R07219

5. (E)-4-hydroxy-3-methylbut-2-en-1-yl-diphosphate:oxidized ferredoxin oxidoreductase (hydrating) (MNXR57061_i), EC 1.17.7.1
   H(+) + 2-C-methyl-D-erythritol 2,4-cyclic diphosphate(2-) + 2 reduced ferredoxin ⇌ 2 oxidized ferredoxin + H2O + 1-hydroxy-2-methyl-2-(E)-butenyl 4-diphosphate  (intracellular)
   Genes: Syncc9902_1179 or MetaCyc_GJCI_1191_MONOMER
   KEGG R08689

6. R08210 (MNXR55241_i), EC 1.17.1.2
   Dimethylallyl diphosphate + H2O + NAD(+) ⇌ H(+) + NADH(2-) + 1-hydroxy-2-methyl-2-(E)-butenyl 4-diphosphate  (intracellular)
   Genes: Syncc9902_0275
   KEGG R08210

7. isopentenyl-diphosphate:NAD(P)+ oxidoreductase (MNXR57060_i), EC 1.17.1.2
   H2O + NADP(+) + Isopentenyl diphosphate ⇌ H(+) + NADPH + 1-hydroxy-2-methyl-2-(E)-butenyl 4-diphosphate  (intracellular)
   Genes: Syncc9902_0275 or MetaCyc_GJCI_277_MONOMER
   KEGG R05884

8. isopentenyl-diphosphate:NAD+ oxidoreductase (MNXR55660_i), EC 1.17.1.2
   H2O + NAD(+) + Isopentenyl diphosphate ⇌ H(+) + NADH(2-) + 1-hydroxy-2-methyl-2-(E)-butenyl 4-diphosphate  (intracellular)
   Genes: Syncc9902_0275
   KEGG R08209

9. geranylgeranyl reductase (MNXR56321_i), EC 1.3.1.83
   H(+) + Geranylgeranyl diphosphate + 3 NADPH ⇌ 3 NADP(+) + Phytyl diphosphate  (intracellular)
   Genes: Syncc9902_1239 or MetaCyc_GJCI_1252_MONOMER or MetaCyc_GJCI_1666_MONOMER
   KEGG R02063

10. ATP:4-(Cytidine 5'-diphospho)-2-C-methyl-D-erythritol 2-phosphotransferase (MNXR1102_i), EC 2.7.1.148
   H(+) + 4-CDP-2-C-methyl-D-erythritol 2-phosphate + ADP ⇌ 4-CDP-2-C-methyl-D-erythritol(2-) + ATP  (intracellular)
   Genes: Syncc9902_1282 or MetaCyc_GJCI_1295_MONOMER
   KEGG R05634

11. 2-Phospho-4-(cytidine 5'-diphospho)-2-C-methyl-D-erythritol CMP-lyase (cyclizing) (MNXR3474_i), EC 4.6.1.12
   4-CDP-2-C-methyl-D-erythritol 2-phosphate ⇌ 2-C-methyl-D-erythritol 2,4-cyclic diphosphate(2-) + CMP  (intracellular)
   Genes: Syncc9902_1508 or MetaCyc_GJCI_1760_MONOMER
   KEGG R05637

12. Isopentenyl-diphosphate delta3-delta2-isomerase (MNXR55657_i), EC 5.3.3.2
   Dimethylallyl diphosphate ⇌ Isopentenyl diphosphate  (intracellular)
   KEGG R01123

13. GPPSYN-RXN (MNXR55238_i), EC 2.5.1.1, 2.5.1.10, 2.5.1.29
   Dimethylallyl diphosphate + Isopentenyl diphosphate ⇌ Geranyl diphosphate + diphosphate(3-)  (intracellular)
   Genes: Syncc9902_0739 or MetaCyc_GJCI_1758_MONOMER
   KEGG R01658

14. Geranyl-diphosphate:isopentenyl-diphosphate geranyltrans-transferase (MNXR55607_i), EC 2.5.1.1, 2.5.1.10, 2.5.1.29
   Geranyl diphosphate + Isopentenyl diphosphate ⇌ diphosphate(3-) + Farnesyl diphosphate  (intracellular)
   Genes: Syncc9902_0739 or MetaCyc_GJCI_1758_MONOMER
   KEGG R02003

15. (2E,6E)-farnesyl-diphosphate:isopentenyl-diphosphate cistransferase (adding 8 isopentenyl units) (MNXR55990_i), EC 2.5.1.31
   Farnesyl diphosphate + 8 Isopentenyl diphosphate ⇌ 8 diphosphate(3-) + Undecaprenyl diphosphate  (intracellular)
   Genes: Syncc9902_1393 or MetaCyc_GJCI_1407_MONOMER
   KEGG R06447

16. trans,trans-Farnesyl-diphosphate:isopentenyl-diphosphate farnesyltranstransferase (MNXR55435_i), EC 2.5.1.29
   Farnesyl diphosphate + Isopentenyl diphosphate ⇌ diphosphate(3-) + Geranylgeranyl diphosphate  (intracellular)
   Genes: Syncc9902_0739 or MetaCyc_GJCI_750_MONOMER
   KEGG R02061

17. geranylgeranyl-diphosphate:isopentenyl-diphosphate transtransferase (adding 5 isopentenyl units) (MNXR57408_i), EC 2.5.1.85
   H(+) + Geranylgeranyl diphosphate + 5 Isopentenyl diphosphate ⇌ 5 diphosphate(3-) + Solanesyl diphosphate  (intracellular)
   Genes: Syncc9902_1320
   KEGG R09251

18. geranyl-diphosphate:isopentenyl-diphosphate transtransferase (adding 7 isopentenyl units) (MNXR57407_i), EC 2.5.1.84
   H(+) + Geranyl diphosphate + 7 Isopentenyl diphosphate ⇌ 7 diphosphate(3-) + Solanesyl diphosphate  (intracellular)
   Genes: Syncc9902_1320
   KEGG R09250

19. (2E,6E)-farnesyl-diphosphate:isopentenyl-diphosphate farnesyltranstransferase (adding 4 isopentenyl units) (MNXR57009_i), EC 2.5.1.30
   Farnesyl diphosphate + 4 Isopentenyl diphosphate ⇌ 4 diphosphate(3-) + all-trans-Heptaprenyl diphosphate  (intracellular)
   Genes: MetaCyc_GJCI_1334_MONOMER
   KEGG R09247

Genes: Syncc9902_1069, MetaCyc_GJCI_1079_MONOMER, Syncc9902_0689, MetaCyc_GJCI_699_MONOMER, Syncc9902_1742, MetaCyc_GJCI_1760_MONOMER, Syncc9902_1282, MetaCyc_GJCI_1295_MONOMER, Syncc9902_1508, Syncc9902_1179, MetaCyc_GJCI_1191_MONOMER, Syncc9902_0275, MetaCyc_GJCI_277_MONOMER, Syncc9902_0739, MetaCyc_GJCI_1758_MONOMER, Syncc9902_1393, MetaCyc_GJCI_1407_MONOMER, MetaCyc_GJCI_750_MONOMER, Syncc9902_1239, MetaCyc_GJCI_1252_MONOMER, MetaCyc_GJCI_1666_MONOMER, Syncc9902_1320, MetaCyc_GJCI_1334_MONOMER